Pathway: Metabolic pathways - Burkholderia territorii (part 7 of 11)
KEGG pathway btei01100
Organism: Burkholderia territorii (Prokaryotes > Bacteria > Betaproteobacteria > Burkholderia)
Derived from the reference map by orthology, which does not show that the pathway is active here.

[Further reactions]
- 3-Oxo-OPC4-CoA <=> (+)-7-Isojasmonic acid CoA. (+)-7-Isojasmonic acid CoA + Acetyl-CoA <=> CoA + 3-Oxo-OPC4-CoA (R07899, EC 2.3.1.16). Catalysed by acetyl-CoA acyltransferase: WS51_05750, WS51_05780, WS51_19905, WS51_23970.
- Acetoacetyl-CoA <=> (R)-3-Hydroxybutanoyl-CoA. (R)-3-Hydroxybutanoyl-CoA + NADP+ <=> Acetoacetyl-CoA + NADPH + H+ (R01977, EC 1.1.1.36). Catalysed by acetoacetyl-CoA reductase: WS51_19345, WS51_24205, WS51_27735.
- 2-Oxoglutarate <=> L-Glutamate. L-Glutamate + NADP+ + H2O <=> 2-Oxoglutarate + Ammonia + NADPH + H+ (R00248, EC 1.4.1.13, 1.4.1.3). Catalysed by glutamate dehydrogenase (NAD(P)+): WS51_13670; glutamate synthase (NADPH) large chain: WS51_12450; glutamate synthase (NADPH) small chain: gltD (WS51_12455).
- D-Erythrose 4-phosphate + Glycerone phosphate <=> Sedoheptulose 1,7-bisphosphate. Sedoheptulose 1,7-bisphosphate <=> Glycerone phosphate + D-Erythrose 4-phosphate (R01829, EC 4.1.2.13). Catalysed by fructose-bisphosphate aldolase, class II: WS51_23555.
- 5'-Methylthioadenosine <=> 5-Methylthio-D-ribose. 5'-Methylthioadenosine + H2O <=> Adenine + 5-Methylthio-D-ribose (R01401, EC 3.2.2.9). Catalysed by adenosylhomocysteine nucleosidase: WS51_17445.
- 5'-Methylthioadenosine <=> S-Methyl-5-thio-D-ribose 1-phosphate. 5'-Methylthioadenosine + Orthophosphate <=> Adenine + S-Methyl-5-thio-D-ribose 1-phosphate (R01402, EC 2.4.2.28). Catalysed by purine-nucleoside/S-methyl-5'-thioadenosine phosphorylase / adenosine deaminase: WS51_19360.
- 4-Methylthio-2-oxobutanoic acid <=> L-Methionine. 4-Methylthio-2-oxobutanoic acid + L-Glutamate <=> L-Methionine + 2-Oxoglutarate (R07396, EC 2.6.1.57). Catalysed by aromatic-amino-acid transaminase: WS51_04995, WS51_21165, WS51_21415.
- Geranylgeranyl diphosphate <=> Prephytoene diphosphate. 2 Geranylgeranyl diphosphate <=> Diphosphate + Prephytoene diphosphate (R02065, EC 2.5.1.32). Catalysed by 15-cis-phytoene synthase: WS51_20070.
- Prephytoene diphosphate <=> 15-cis-Phytoene. Prephytoene diphosphate <=> Diphosphate + 15-cis-Phytoene (R04218, EC 2.5.1.32). Catalysed by 15-cis-phytoene synthase: WS51_20070.
- trans-Anhydromevalonate 5-phosphate <=> Isopentenyl phosphate. trans-Anhydromevalonate 5-phosphate <=> Isopentenyl phosphate + CO2 (R12895, EC 4.1.1.126). Catalysed by flavin prenyltransferase: WS51_12885.
- 5-Oxopentanoate <=> Glutarate. 5-Oxopentanoate + NAD+ + H2O <=> Glutarate + NADH + H+ (R02401, EC 1.2.1.20). Catalysed by succinate-semialdehyde dehydrogenase / glutarate-semialdehyde dehydrogenase: gabD, WS51_05260.
- Glutarate <=> Glutaryl-CoA. Glutarate + Succinyl-CoA <=> Glutaryl-CoA + Succinate (R13035, EC 2.8.3.-). Catalysed by glutaryl-CoA transferase: WS51_17270.
- Glutaryl-CoA <=> Crotonoyl-CoA. Glutaryl-CoA + Electron-transferring flavoprotein <=> Crotonoyl-CoA + Reduced electron-transferring flavoprotein + CO2 (R02488, EC 1.3.8.6). Catalysed by glutaryl-CoA dehydrogenase: WS51_14345.
- Hydroxypyruvate <=> D-Glycerate. D-Glycerate + NAD+ <=> Hydroxypyruvate + NADH + H+ (R01388, EC 1.1.1.81). Catalysed by glyoxylate/hydroxypyruvate/2-ketogluconate reductase: WS51_15770, WS51_19130; glyoxylate/hydroxypyruvate reductase: WS51_25120, WS51_28760.
- D-Glycerate <=> 2-Phospho-D-glycerate. D-Glycerate + ATP <=> 2-Phospho-D-glycerate + ADP (R08572, EC 2.7.1.165). Catalysed by glycerate 2-kinase: WS51_20020.
- 2-Phosphoglycolate <=> Glycolate. 2-Phosphoglycolate + H2O <=> Glycolate + Orthophosphate (R01334, EC 3.1.3.18). Catalysed by phosphoglycolate phosphatase: WS51_07660, WS51_13020, WS51_15815.
- Glycolate + Oxygen <=> Glyoxylate + Hydrogen peroxide (R00475, EC 1.1.3.15). Catalysed by glycolate dehydrogenase FAD-linked subunit: WS51_13970; glycolate dehydrogenase FAD-binding subunit: glcE (WS51_13965); glycolate dehydrogenase iron-sulfur subunit: glcF (WS51_13960).
- Glyoxylate + L-Glutamate <=> 2-Oxoglutarate + Glycine. Glycine + 2-Oxoglutarate <=> Glyoxylate + L-Glutamate (R00372, EC 2.6.1.-). Catalysed by 2-aminoadipate transaminase: WS51_01355, WS51_22125.
- Glyoxylate <=> Glycine. L-Alanine + Glyoxylate <=> Pyruvate + Glycine (R00369, EC 2.6.1.-). Catalysed by 2-aminoadipate transaminase: WS51_01355, WS51_22125.
- Hydroxypyruvate <=> D-Glycerate. D-Glycerate + NADP+ <=> Hydroxypyruvate + NADPH + H+ (R01392, EC 1.1.1.79, 1.1.1.81). Catalysed by glyoxylate/hydroxypyruvate/2-ketogluconate reductase: WS51_15770, WS51_19130; glyoxylate/hydroxypyruvate reductase: WS51_25120, WS51_28760.
- Uridine <=> alpha-D-Ribose 1-phosphate. Uridine + Orthophosphate <=> Uracil + alpha-D-Ribose 1-phosphate (R01876, EC 2.4.2.2). Catalysed by purine/pyrimidine-nucleoside phosphorylase: WS51_06210.
- Demethylmenaquinol <=> Menaquinol. Demethylmenaquinol + S-Adenosyl-L-methionine <=> Menaquinol + S-Adenosyl-L-homocysteine (R09736, EC 2.1.1.163). Catalysed by demethylmenaquinone methyltransferase / 2-methoxy-6-polyprenyl-1,4-benzoquinol methylase: WS51_24035.
- D-Xylulose <=> D-Xylulose 5-phosphate. ATP + D-Xylulose <=> ADP + D-Xylulose 5-phosphate (R01639, EC 2.7.1.17). Catalysed by xylulokinase: WS51_23370, WS51_23450, WS51_28850.
- trans-Cinnamate <=> cis-3-(3-Carboxyethenyl)-3,5-cyclohexadiene-1,2-diol. trans-Cinnamate + Oxygen + NADH + H+ <=> cis-3-(3-Carboxyethenyl)-3,5-cyclohexadiene-1,2-diol + NAD+ (R06783, EC 1.14.12.19). Catalysed by 3-phenylpropionate/trans-cinnamate dioxygenase ferredoxin reductase component: WS51_06745; 3-phenylpropionate/trans-cinnamate dioxygenase ferredoxin component: WS51_06805.
- trans-3-Hydroxycinnamate <=> trans-2,3-Dihydroxycinnamate. trans-3-Hydroxycinnamate + Oxygen + NADH + H+ <=> trans-2,3-Dihydroxycinnamate + H2O + NAD+ (R06787, EC 1.14.13.127). Catalysed by 3-(3-hydroxy-phenyl)propionate hydroxylase: WS51_00135, WS51_14365, WS51_15300.
- p-Tolualdehyde <=> Toluate. p-Tolualdehyde + NADP+ + H2O <=> Toluate + NADPH + H+ (R05289, EC 1.2.1.28). Catalysed by benzaldehyde dehydrogenase (NAD): WS51_23350.
- 2-Methylbenzaldehyde <=> o-Toluate. 2-Methylbenzaldehyde + NADP+ + H2O <=> o-Toluate + NADPH + H+ (R05663, EC 1.2.1.28). Catalysed by benzaldehyde dehydrogenase (NAD): WS51_23350.
- 3-Methylbenzaldehyde <=> m-Methylbenzoate. 3-Methylbenzaldehyde + NADP+ + H2O <=> m-Methylbenzoate + NADPH + H+ (R05664, EC 1.2.1.28). Catalysed by benzaldehyde dehydrogenase (NAD): WS51_23350.
- 3,4-Dihydroxy-L-phenylalanine <=> 4,5-seco-Dopa. 3,4-Dihydroxy-L-phenylalanine + Oxygen <=> 4,5-seco-Dopa (R08836, EC 1.13.11.-). Catalysed by 4,5-DOPA dioxygenase extradiol: WS51_12880.
- Coproporphyrin III <=> Fe-coproporphyrin III. Fe-coproporphyrin III + 2 H+ <=> Coproporphyrin III + Fe2+ (R11329, EC 4.99.1.9). Catalysed by protoporphyrin/coproporphyrin ferrochelatase: WS51_14030.
- L-Galactose <=> L-Galactono-1,4-lactone. L-Galactose + NAD+ <=> L-Galactono-1,4-lactone + NADH + H+ (R07675, EC 1.1.1.122). Catalysed by D-threo-aldose 1-dehydrogenase: WS51_30150.
- Pyruvate <=> L-Alanine. L-Alanine + 2-Oxoglutarate <=> Pyruvate + L-Glutamate (R00258, EC 2.6.1.2). Catalysed by alanine-synthesizing transaminase: WS51_19670.
- N-Acetyl-L-citrulline <=> L-Citrulline. N-Acetyl-L-citrulline + H2O <=> Acetate + L-Citrulline (R09107, EC 3.5.1.16). Catalysed by acetylornithine deacetylase: WS51_20125, WS51_26785.
- Anthraniloyl-CoA <=> 2-Methylquinolin-4-ol. Anthraniloyl-CoA + 2 Malonyl-CoA <=> 2-Methylquinolin-4-ol + 3 CO2 + 3 CoA (R12049, EC 2.3.1.-). Catalysed by acyl carrier protein: WS51_04250, WS51_04255, WS51_15870, WS51_24145.
- Indoleglycerol phosphate <=> Indole. Indoleglycerol phosphate <=> Indole + D-Glyceraldehyde 3-phosphate (R02340, EC 4.2.1.20). Catalysed by tryptophan synthase alpha chain: WS51_03230; tryptophan synthase beta chain: WS51_03220.
- Acetate <=> Acetyl-CoA. ATP + Acetate + CoA <=> AMP + Diphosphate + Acetyl-CoA (R00235, EC 6.2.1.1). Catalysed by acetyl-CoA synthetase: WS51_08135, WS51_16915, WS51_21320, WS51_27940, WS51_29345, WS51_29895.
- 5,10-Methylenetetrahydrofolate <=> 5-Methyltetrahydrofolate. 5-Methyltetrahydrofolate + NAD+ <=> 5,10-Methylenetetrahydrofolate + NADH + H+ (R07168, EC 1.5.1.54). Catalysed by methylenetetrahydrofolate reductase (NADH): WS51_11775.
- L-4-Hydroxyphenylglycine + L-Arginine + L-Serine <=> Nocardicin G. 5 ATP + 3 L-4-Hydroxyphenylglycine + L-Arginine + L-Serine + H2O <=> 5 AMP + 5 Diphosphate + Nocardicin G + L-4-Hydroxyphenylglycyl-L-arginine (R10880). Catalysed by MbtH protein: WS51_18695.
- D-Glyceraldehyde 3-phosphate <=> 3-Phospho-D-glycerate. D-Glyceraldehyde 3-phosphate + NADP+ + H2O <=> 3-Phospho-D-glycerate + NADPH + H+ (R01058, EC 1.2.1.9). Catalysed by glyceraldehyde-3-phosphate dehydrogenase (NADP+): WS51_01265.
- Phosphoenolpyruvate <=> 3-Phosphonopyruvate (R00661, EC 5.4.2.9). Catalysed by phosphoenolpyruvate phosphomutase: WS51_03920.
- 3-Phosphonopyruvate <=> Phosphonoacetaldehyde. 3-Phosphonopyruvate <=> Phosphonoacetaldehyde + CO2 (R04053, EC 4.1.1.82). Catalysed by phosphonopyruvate decarboxylase: WS51_03915.
- Thiamin monophosphate <=> Thiamine. Thiamin monophosphate + H2O <=> Thiamine + Orthophosphate (R02135, EC 3.1.3.100). Catalysed by ribosome biogenesis GTPase / thiamine phosphate phosphatase: WS51_15630.
- 2-trans,6-trans-Farnesal <=> Farnesoic acid. 2-trans,6-trans-Farnesal + NAD+ + H2O <=> Farnesoic acid + NADH + H+ (R08146, EC 1.2.1.3). Catalysed by aldehyde dehydrogenase (NAD+): WS51_01145, WS51_19250, WS51_22345, WS51_28700.
- Nicotinate <=> 6-Hydroxynicotinate. Nicotinate + H2O + 2 Ferricytochrome <=> 6-Hydroxynicotinate + 2 Ferrocytochrome + 2 H+ (R09473, EC 1.17.2.1). Catalysed by nicotinate dehydrogenase subunit A: WS51_30330; nicotinate dehydrogenase subunit B: WS51_30325.
- L-Threonine <=> 2-Oxobutanoate. L-Threonine <=> 2-Oxobutanoate + Ammonia (R00996, EC 4.3.1.19). Catalysed by threonine dehydratase: WS51_20130, WS51_24055, eutB; L-serine/L-threonine ammonia-lyase: WS51_16625.
- (Gal)1 (GlcNAc)2 (S)1 <=> (Gal)1 (GlcNAc)1 (S)1. G13074 + H2O <=> G01391 + N-Acetyl-D-glucosamine (R07809, EC 3.2.1.52). Catalysed by hexosaminidase: WS51_24460.
- (Gal)1 (GlcNAc)2 (S)2 <=> (Gal)1 (GlcNAc)1 (S)1. G13073 + H2O <=> G01391 + N-Acetyl-D-glucosamine 6-sulfate (R07810, EC 3.2.1.52). Catalysed by hexosaminidase: WS51_24460.
- S-Adenosyl-L-homocysteine <=> S-Ribosyl-L-homocysteine. S-Adenosyl-L-homocysteine + H2O <=> S-Ribosyl-L-homocysteine + Adenine (R00194, EC 3.2.2.9). Catalysed by adenosylhomocysteine nucleosidase: WS51_17445.
- 7,8-Dihydroneopterin 3'-triphosphate <=> 6-Pyruvoyltetrahydropterin. 7,8-Dihydroneopterin 3'-triphosphate <=> 6-Pyruvoyltetrahydropterin + Triphosphate (R04286, EC 4.2.3.12). Catalysed by 6-pyruvoyltetrahydropterin/6-carboxytetrahydropterin synthase: WS51_25945.
- L-Serine <=> O-Acetyl-L-serine. L-Serine + Acetyl-CoA <=> O-Acetyl-L-serine + CoA (R00586, EC 2.3.1.30). Catalysed by serine O-acetyltransferase: WS51_00220, WS51_20770.
- Ammonia <=> L-Glutamine. ATP + L-Glutamate + Ammonia <=> ADP + Orthophosphate + L-Glutamine (R00253, EC 6.3.1.2). Catalysed by glutamine synthetase: WS51_07805, glnA (WS51_21085), WS51_21190, WS51_25280.
- (2R)-3-Sulfolactate <=> 3-Sulfopyruvate. (2R)-3-Sulfolactate + NAD+ <=> 3-Sulfopyruvate + NADH + H+ (R07136, EC 1.1.1.37). Catalysed by malate dehydrogenase: WS51_03095, WS51_28535.
- 3-Oxopropanoate <=> Acetyl-CoA. 3-Oxopropanoate + CoA + NAD+ <=> Acetyl-CoA + CO2 + NADH + H+ (R00705, EC 1.2.1.18, 1.2.1.27). Catalysed by malonate-semialdehyde dehydrogenase (acetylating) / methylmalonate-semialdehyde dehydrogenase: WS51_03585, WS51_04880, WS51_08130, WS51_17390.
- 3-Oxopropanoate <=> Acetyl-CoA. 3-Oxopropanoate + CoA + NADP+ <=> Acetyl-CoA + CO2 + NADPH + H+ (R00706, EC 1.2.1.18). Catalysed by malonate-semialdehyde dehydrogenase (acetylating) / methylmalonate-semialdehyde dehydrogenase: WS51_03585, WS51_04880, WS51_08130, WS51_17390.
- Reduced FMN <=> FMN. Reduced FMN + NAD+ <=> FMN + NADH + H+ (R05705, EC 1.5.1.36). Catalysed by flavin reductase (NADH): WS51_01665, WS51_01730.
- D-Tagaturonate <=> D-Altronate. D-Altronate + NAD+ <=> D-Tagaturonate + NADH + H+ (R02555, EC 1.1.1.58). Catalysed by tagaturonate reductase: WS51_30165.
- 3-Aminopropanal <=> beta-Alanine. 3-Aminopropanal + NAD+ + H2O <=> beta-Alanine + NADH + H+ (R00904, EC 1.2.1.3). Catalysed by aldehyde dehydrogenase (NAD+): WS51_01145, WS51_19250, WS51_22345, WS51_28700.
- 8-Amino-7-(carboxyamino)nonanoate <=> Dethiobiotin. 8-Amino-7-(carboxyamino)nonanoate + ATP <=> Dethiobiotin + ADP + Orthophosphate (R12934, EC 6.3.3.3). Catalysed by dethiobiotin synthetase: WS51_25010.
- CDP-4-dehydro-6-deoxy-D-glucose <=> CDP-4-dehydro-3,6-dideoxy-D-glucose. CDP-4-dehydro-3,6-dideoxy-D-glucose + NAD+ + H2O <=> CDP-4-dehydro-6-deoxy-D-glucose + NADH + H+ (R03391, EC 1.17.1.1). Catalysed by CDP-4-dehydro-6-deoxyglucose reductase, E3: WS51_22895.
- CDP-4-dehydro-6-deoxy-D-glucose <=> CDP-4-dehydro-3,6-dideoxy-D-glucose. CDP-4-dehydro-3,6-dideoxy-D-glucose + NADP+ + H2O <=> CDP-4-dehydro-6-deoxy-D-glucose + NADPH + H+ (R03392, EC 1.17.1.1). Catalysed by CDP-4-dehydro-6-deoxyglucose reductase, E3: WS51_22895.
- L-Histidine <=> Hercynine. L-Histidine + 3 S-Adenosyl-L-methionine + H+ <=> Hercynine + 3 S-Adenosyl-L-homocysteine (R01169, EC 2.1.1.44). Catalysed by L-histidine Nalpha-methyltransferase: WS51_10965.
- 1D-myo-Inositol 3-phosphate <=> myo-Inositol. 1D-myo-Inositol 3-phosphate + H2O <=> myo-Inositol + Orthophosphate (R01187, EC 3.1.3.25). Catalysed by myo-inositol-1(or 4)-monophosphatase: WS51_20780.
- N4-Acetylaminobutanal <=> 4-Acetamidobutanoate. N4-Acetylaminobutanal + NAD+ + H2O <=> 4-Acetamidobutanoate + NADH + H+ (R05050, EC 1.2.1.3). Catalysed by aldehyde dehydrogenase (NAD+): WS51_01145, WS51_19250, WS51_22345, WS51_28700.
- (S)-Malate <=> Pyruvate + CO2. (S)-Malate + NADP+ <=> Pyruvate + CO2 + NADPH + H+ (R00216, EC 1.1.1.40). Catalysed by malate dehydrogenase (oxaloacetate-decarboxylating)(NADP+): WS51_08505, WS51_11985, WS51_13500.
- 1-Acyl-sn-glycerol 3-phosphate <=> Phosphatidate. Phosphatidate + CoA <=> 1-Acyl-sn-glycerol 3-phosphate + Acyl-CoA (R02241, EC 2.3.1.51). Catalysed by 1-acyl-sn-glycerol-3-phosphate acyltransferase: WS51_14605, WS51_23895.
- (S)-1-Pyrroline-5-carboxylate <=> L-Proline. L-Proline + NAD+ <=> (S)-1-Pyrroline-5-carboxylate + NADH + H+ (R01248, EC 1.5.1.2). Catalysed by pyrroline-5-carboxylate reductase: WS51_13950.
- N6-Hydroxy-L-lysine <=> N6-Acetyl-N6-hydroxy-L-lysine. Acetyl-CoA + N6-Hydroxy-L-lysine <=> CoA + N6-Acetyl-N6-hydroxy-L-lysine (R03168, EC 2.3.1.102). Catalysed by acetyl CoA:N6-hydroxylysine acetyl transferase: WS51_18740, WS51_18760.
- Prephenate <=> 3-(4-Hydroxyphenyl)pyruvate. Prephenate + NAD+ <=> 3-(4-Hydroxyphenyl)pyruvate + CO2 + NADH + H+ (R01728, EC 1.3.1.12). Catalysed by prephenate dehydrogenase: WS51_15470.
- Prephenate <=> L-Arogenate. Oxaloacetate + L-Arogenate <=> L-Aspartate + Prephenate (R01731, EC 2.6.1.57). Catalysed by aromatic-amino-acid transaminase: WS51_04995, WS51_21165, WS51_21415.
- Benzaldehyde <=> Benzoate. Benzaldehyde + NAD+ + H2O <=> Benzoate + NADH + H+ (R01419, EC 1.2.1.28). Catalysed by benzaldehyde dehydrogenase (NAD): WS51_23350.
- L-Ornithine <=> D-Ornithine (R00672, EC 5.1.1.10). Catalysed by amino-acid racemase: WS51_21055.
- L-Arogenate <=> L-Phenylalanine. L-Arogenate <=> L-Phenylalanine + H2O + CO2 (R00691, EC 4.2.1.51, 4.2.1.91). Catalysed by cyclohexadienyl dehydratase: WS51_11370; chorismate mutase / prephenate dehydratase: WS51_15465.
- UDP-glucuronate <=> UDP-D-xylose. UDP-glucuronate <=> UDP-D-xylose + CO2 (R01384, EC 4.1.1.35). Catalysed by UDP-glucuronate decarboxylase: WS51_26935.
- Starch <=> D-Glucose 1-phosphate. Starch + Orthophosphate <=> Amylose + D-Glucose 1-phosphate (R02111, EC 2.4.1.1). Catalysed by 4-alpha-glucanotransferase: WS51_27150.
- D-Glucose 1-phosphate <=> D-Glucose 6-phosphate (R08639, EC 5.4.2.2). Catalysed by phosphomannomutase / phosphoglucomutase: WS51_14745.
- Hexadecanoic acid <=> Palmitoyl-CoA. ATP + Hexadecanoic acid + CoA <=> AMP + Palmitoyl-CoA + Diphosphate (R01280, EC 6.2.1.3). Catalysed by long-chain-fatty-acid---CoA ligase: WS51_13100, WS51_17935, WS51_23235, WS51_26430.
- Ubiquinone + NADH + H+ => Ubiquinol + NAD+. Ubiquinone + NADH + H+ + 4 H+ <=> Ubiquinol + NAD+ + 4 H+ (R11945, EC 7.1.1.2). Catalysed by NADH-quinone oxidoreductase subunit A: WS51_21625; NADH-quinone oxidoreductase subunit B: WS51_21620; NADH-quinone oxidoreductase subunit C: WS51_21615; NADH-quinone oxidoreductase subunit D: WS51_21610; NADH-quinone oxidoreductase subunit E: WS51_21605; NADH-quinone oxidoreductase subunit F: WS51_21600; NADH-quinone oxidoreductase subunit G: WS51_21595; NADH-quinone oxidoreductase subunit H: WS51_21590; NADH-quinone oxidoreductase subunit I: WS51_21585; NADH-quinone oxidoreductase subunit J: WS51_21580; NADH-quinone oxidoreductase subunit K: WS51_21575; NADH-quinone oxidoreductase subunit L: WS51_21570; NADH-quinone oxidoreductase subunit M: WS51_20710, WS51_21565; NADH-quinone oxidoreductase subunit N: WS51_21560.
- D-Ribose 5-phosphate <=> 5-Phospho-alpha-D-ribose 1-diphosphate. ATP + D-Ribose 5-phosphate <=> AMP + 5-Phospho-alpha-D-ribose 1-diphosphate (R01049, EC 2.7.6.1). Catalysed by ribose-phosphate pyrophosphokinase: WS51_24370, WS51_27585.
- 2-Oxoadipate <=> Glutaryl-CoA. 2-Oxoadipate + CoA + NAD+ <=> Glutaryl-CoA + CO2 + NADH + H+ (R01933, EC 1.2.1.-). Catalysed by dihydrolipoyl dehydrogenase: WS51_16585, WS51_17815, WS51_21015; 2-oxoglutarate dehydrogenase E2 component (dihydrolipoamide succinyltransferase): WS51_17810.
- 3-Dehydroshikimate <=> 3,4-Dihydroxybenzoate. 3-Dehydroshikimate <=> 3,4-Dihydroxybenzoate + H2O (R01627, EC 4.2.1.118). Catalysed by 3-dehydroshikimate dehydratase: WS51_09470.
- Malonyl-[acyl-carrier protein] + Hexadecanoyl-[acp] <=> 3-Oxostearoyl-[acp]. Hexadecanoyl-[acp] + Malonyl-[acyl-carrier protein] <=> 3-Oxostearoyl-[acp] + Acyl-carrier protein + CO2 (R07762, EC 2.3.1.179, 2.3.1.41). Catalysed by 3-oxoacyl-[acyl-carrier-protein] synthase I: WS51_04295, WS51_04315, WS51_24180; 3-oxoacyl-[acyl-carrier-protein] synthase II: WS51_04310, WS51_15875.
- 3-Oxostearoyl-[acp] <=> (3R)-3-Hydroxyoctadecanoyl-[acyl-carrier protein]. 3-Oxostearoyl-[acp] + NADPH + H+ <=> (3R)-3-Hydroxyoctadecanoyl-[acyl-carrier protein] + NADP+ (R07763, EC 1.1.1.100). Catalysed by 3-oxoacyl-[acyl-carrier protein] reductase: WS51_01675, fabG, WS51_07350, WS51_17320, WS51_21845, WS51_24140.
- (3R)-3-Hydroxyoctadecanoyl-[acyl-carrier protein] <=> (2E)-Octadecenoyl-[acp]. (3R)-3-Hydroxyoctadecanoyl-[acyl-carrier protein] <=> (2E)-Octadecenoyl-[acp] + H2O (R07764, EC 2.3.1.-, 4.2.1.-). Catalysed by 3-hydroxyacyl-[acyl-carrier-protein] dehydratase: fabZ.
- Retinol <=> Retinal. Retinol + NAD+ <=> Retinal + NADH + H+ (R02124, EC 1.1.1.1). Catalysed by S-(hydroxymethyl)glutathione dehydrogenase / alcohol dehydrogenase: WS51_28960; alcohol dehydrogenase, propanol-preferring: WS51_05475, WS51_08530, WS51_19265, WS51_27685.
- CoA <=> Acyl-carrier protein. CoA + Apo-[acyl-carrier protein] <=> Adenosine 3',5'-bisphosphate + Acyl-carrier protein (R01625, EC 2.7.8.7, 2.7.8.-). Catalysed by holo-[acyl-carrier protein] synthase: WS51_15940; 4'-phosphopantetheinyl transferase: WS51_21240.
- Acetoacetyl-CoA <=> Acetoacetate. Succinyl-CoA + Acetoacetate <=> Succinate + Acetoacetyl-CoA (R00410, EC 2.8.3.5). Catalysed by 3-oxoacid CoA-transferase subunit A: WS51_17575; 3-oxoacid CoA-transferase subunit B: WS51_17580.
- Acetoacetyl-CoA <=> (S)-3-Hydroxybutanoyl-CoA. (S)-3-Hydroxybutanoyl-CoA + NADP+ <=> Acetoacetyl-CoA + NADPH + H+ (R01976, EC 1.1.1.157). Catalysed by 3-hydroxybutyryl-CoA dehydrogenase: WS51_01780, WS51_06160, WS51_26470.
- (R)-3-Hydroxybutanoyl-CoA <=> Poly-beta-hydroxybutyrate. n (R)-3-Hydroxybutanoyl-CoA <=> Poly-beta-hydroxybutyrate + n CoA (R04254, EC 2.3.1.304). Catalysed by poly[(R)-3-hydroxyalkanoate] polymerase subunit PhaC: WS51_19355, WS51_27740.
- Poly-beta-hydroxybutyrate <=> (R)-3-((R)-3-Hydroxybutanoyloxy)butanoate. Poly-beta-hydroxybutyrate + H2O <=> Poly[(R)-3-hydroxybutanoate]x + (R)-3-((R)-3-Hydroxybutanoyloxy)butanoate (R05118, EC 3.1.1.75). Catalysed by poly(3-hydroxybutyrate) depolymerase: WS51_02175, WS51_22010, WS51_27515.
- (R)-3-((R)-3-Hydroxybutanoyloxy)butanoate <=> (R)-3-Hydroxybutanoate. (R)-3-((R)-3-Hydroxybutanoyloxy)butanoate + H2O <=> 2 (R)-3-Hydroxybutanoate (R00048, EC 3.1.1.22). Catalysed by hydroxybutyrate-dimer hydrolase: WS51_14475.
- Crotonoyl-CoA <=> Butanoyl-CoA. Butanoyl-CoA + NAD+ <=> Crotonoyl-CoA + NADH + H+ (R01171, EC 1.3.1.44). Catalysed by enoyl-[acyl-carrier protein] reductase / trans-2-enoyl-CoA reductase (NAD+): WS51_09975.
- 3-Oxopropanoate <=> beta-Alanine. L-Alanine + 3-Oxopropanoate <=> Pyruvate + beta-Alanine (R00907, EC 2.6.1.18). Catalysed by beta-alanine--pyruvate transaminase: WS51_04875.
- 3-Oxopropanoate <=> beta-Alanine. beta-Alanine + 2-Oxoglutarate <=> 3-Oxopropanoate + L-Glutamate (R00908, EC 2.6.1.19). Catalysed by 4-aminobutyrate aminotransferase: WS51_09720.
- Propanoyl-CoA <=> Propanoyl phosphate. Propanoyl-CoA + Orthophosphate <=> Propanoyl phosphate + CoA (R00921, EC 2.3.1.8). Catalysed by phosphate acetyltransferase: WS51_27745.
- Propanoyl-CoA <=> 2-Methylacetoacetyl-CoA. Propanoyl-CoA + Acetyl-CoA <=> CoA + 2-Methylacetoacetyl-CoA (R00927, EC 2.3.1.16). Catalysed by acetyl-CoA acyltransferase: WS51_05750, WS51_05780, WS51_19905, WS51_23970.
- Propanoyl-CoA <=> Enzyme N6-(S-propyldihydrolipoyl)lysine. Propanoyl-CoA + Enzyme N6-(dihydrolipoyl)lysine <=> CoA + Enzyme N6-(S-propyldihydrolipoyl)lysine (R10998, EC 2.3.1.168). Catalysed by 2-oxoisovalerate dehydrogenase E2 component (dihydrolipoyl transacylase): WS51_16580.
- 2-Chloro-3-oxoadipate <=> 2,5-Dichloro-4-oxohex-2-enedioate. 2,5-Dichloro-4-oxohex-2-enedioate + 2 NADH + 2 H+ <=> 2-Chloro-3-oxoadipate + Hydrochloric acid + 2 NAD+ (R06848, EC 1.3.1.32). Catalysed by maleylacetate reductase: WS51_01150.
- 2,5-Dichloro-4-oxohex-2-enedioate <=> 2,5-Dichloro-carboxymethylenebut-2-en-4-olide. 2,5-Dichloro-carboxymethylenebut-2-en-4-olide + H2O <=> 2,5-Dichloro-4-oxohex-2-enedioate (R06835, EC 3.1.1.45). Catalysed by carboxymethylenebutenolidase: WS51_02805.
- Fumarate <=> L-Aspartate. L-Aspartate <=> Fumarate + Ammonia (R00490, EC 4.3.1.1). Catalysed by aspartate ammonia-lyase: aspA (WS51_03645).
- L-Glutamate <=> L-Glutamine. L-Glutamine + H2O <=> L-Glutamate + Ammonia (R00256, EC 3.5.1.2, 6.3.5.5). Catalysed by glutaminase: WS51_07990; carbamoyl-phosphate synthase large subunit: carB; carbamoyl-phosphate synthase small subunit: WS51_16785.
- L-Glutamate <=> D-Glutamate (R00260, EC 5.1.1.3). Catalysed by glutamate racemase: WS51_21345.
- 2-Oxoglutarate <=> L-Glutamate. 2 L-Glutamate + NADP+ <=> L-Glutamine + 2-Oxoglutarate + NADPH + H+ (R00114, EC 1.4.1.13). Catalysed by glutamate synthase (NADPH) large chain: WS51_12450; glutamate synthase (NADPH) small chain: gltD.
- L-Glutamate <=> (S)-1-Pyrroline-5-carboxylate. (S)-1-Pyrroline-5-carboxylate + NAD+ + 2 H2O <=> L-Glutamate + NADH + H+ (R00707, EC 1.2.1.88). Catalysed by RHH-type transcriptional regulator, proline utilization regulon repressor / proline dehydrogenase / delta 1-pyrroline-5-carboxylate dehydrogenase: putA.
- 2-Oxoglutarate <=> L-Glutamate. L-Glutamate + NAD+ + H2O <=> 2-Oxoglutarate + Ammonia + NADH + H+ (R00243, EC 1.4.1.2, 1.4.1.3). Catalysed by glutamate dehydrogenase (NAD(P)+): WS51_13670; glutamate dehydrogenase: WS51_06690.
- Glyoxylate <=> 2-Hydroxy-3-oxopropanoate. 2 Glyoxylate <=> 2-Hydroxy-3-oxopropanoate + CO2 (R00013, EC 4.1.1.47). Catalysed by tartronate-semialdehyde synthase: WS51_19780.
- 2-Hydroxy-3-oxopropanoate <=> 2-Dehydro-3-deoxy-D-glucarate. 2-Hydroxy-3-oxopropanoate + Pyruvate <=> 2-Dehydro-3-deoxy-D-glucarate (R03277, EC 4.1.2.20). Catalysed by 2-dehydro-3-deoxyglucarate aldolase: WS51_25940.
- Glyoxylate <=> Glycolate. Glycolate + NADP+ <=> Glyoxylate + NADPH + H+ (R00465, EC 1.1.1.79). Catalysed by glyoxylate/hydroxypyruvate/2-ketogluconate reductase: WS51_15770, WS51_19130; glyoxylate/hydroxypyruvate reductase: WS51_25120, WS51_28760.
- L-erythro-4-Hydroxyglutamate <=> L-1-Pyrroline-3-hydroxy-5-carboxylate. L-1-Pyrroline-3-hydroxy-5-carboxylate + NAD+ + 2 H2O <=> L-erythro-4-Hydroxyglutamate + NADH + H+ (R04444, EC 1.2.1.88). Catalysed by RHH-type transcriptional regulator, proline utilization regulon repressor / proline dehydrogenase / delta 1-pyrroline-5-carboxylate dehydrogenase: putA.
- L-erythro-4-Hydroxyglutamate <=> L-1-Pyrroline-3-hydroxy-5-carboxylate. L-1-Pyrroline-3-hydroxy-5-carboxylate + NADP+ + 2 H2O <=> L-erythro-4-Hydroxyglutamate + NADPH + H+ (R04445, EC 1.2.1.88). Catalysed by RHH-type transcriptional regulator, proline utilization regulon repressor / proline dehydrogenase / delta 1-pyrroline-5-carboxylate dehydrogenase: putA.
- L-erythro-4-Hydroxyglutamate <=> L-4-Hydroxyglutamate semialdehyde. L-erythro-4-Hydroxyglutamate + NADH + H+ <=> L-4-Hydroxyglutamate semialdehyde + NAD+ + H2O (R05051, EC 1.2.1.88). Catalysed by RHH-type transcriptional regulator, proline utilization regulon repressor / proline dehydrogenase / delta 1-pyrroline-5-carboxylate dehydrogenase: putA.
- (4R)-4-Hydroxy-2-oxoglutarate <=> L-erythro-4-Hydroxyglutamate. D-Aspartate + (4R)-4-Hydroxy-2-oxoglutarate <=> Oxaloacetate + L-erythro-4-Hydroxyglutamate (R05053, EC 2.6.1.21). Catalysed by D-alanine transaminase: WS51_24805.
- Glyoxylate <=> Glycolate. Glycolate + Acceptor <=> Glyoxylate + Reduced acceptor (R00476, EC 1.1.99.14). Catalysed by glycolate dehydrogenase FAD-linked subunit: WS51_13970; glycolate dehydrogenase FAD-binding subunit: glcE; glycolate dehydrogenase iron-sulfur subunit: glcF.
- Glycolaldehyde <=> Glycolate. Glycolaldehyde + NAD+ + H2O <=> Glycolate + NADH + H+ (R01333, EC 1.2.1.21). Catalysed by lactaldehyde dehydrogenase / glycolaldehyde dehydrogenase: WS51_00875.
- Pyridoxine <=> Pyridoxine phosphate. ATP + Pyridoxine <=> ADP + Pyridoxine phosphate (R01909, EC 2.7.1.35). Catalysed by pyridoxine kinase: WS51_16105.
- Pyridoxine <=> Pyridoxine phosphate. Pyridoxine + Orthophosphate <=> Pyridoxine phosphate + H2O (R01911, EC 3.1.3.74). Catalysed by sugar-phosphatase / pyridoxal phosphatase: WS51_11635.
- Hydroxypyruvate <=> 2-Hydroxy-3-oxopropanoate (R01394, EC 5.3.1.22). Catalysed by hydroxypyruvate isomerase: WS51_19785.
- Glycine <=> L-2-Amino-3-oxobutanoic acid. Acetyl-CoA + Glycine <=> CoA + L-2-Amino-3-oxobutanoic acid (R00371, EC 2.3.1.29). Catalysed by glycine C-acetyltransferase: WS51_00030.
- Glycine <=> L-Threonine. L-Threonine <=> Glycine + Acetaldehyde (R00751, EC 4.1.2.48). Catalysed by threonine aldolase: WS51_10060.
- L-Threonine <=> L-2-Amino-3-oxobutanoic acid. L-Threonine + NAD+ <=> L-2-Amino-3-oxobutanoic acid + NADH + H+ (R01465, EC 1.1.1.103). Catalysed by threonine 3-dehydrogenase: tdh (WS51_00035).
- alpha-Aminopropiononitrile <=> Alanine. alpha-Aminopropiononitrile + 2 H2O <=> Alanine + Ammonia (R03542, EC 3.5.5.1). Catalysed by nitrilase: WS51_13830.
- gamma-Amino-gamma-cyanobutanoate <=> Glutamate. gamma-Amino-gamma-cyanobutanoate + 2 H2O <=> Glutamate + Ammonia (R01887, EC 3.5.5.1). Catalysed by nitrilase: WS51_13830.
- L-Aspartate <=> D-Aspartate (R00491, EC 5.1.1.13). Catalysed by aspartate racemase: WS51_03775.
